One subsystem of . (ModelSEED/MicrobiomeNotebooks), a genome-scale metabolic model of Holdemanella biformis DSM 3989: 3 reactions and 3 genes.
The model file names no subsystems; reactions are grouped by the subsystem or pathway that their identifiers have in BiGG, VMH, KEGG or MetaCyc, so a group may be only a fragment of its pathway.

reaction | equation | compartment | EC | gene rule | PMID
pyridoxal-5'-phosphate phosphohydrolase | H2O + Pyridoxal phosphate => Phosphate + Pyridoxal | cytosol | 3.1.3.74 | KJCAKO_08870 | -
O-Phospho-4-hydroxy-L-threonine phospho-lyase (adding water) | H2O + 4-(Phosphonooxy)-threonine => Phosphate + 4-Hydroxy-L-threonine | cytosol | 4.2.3.1 | KJCAKO_07120 | -
O-Phospho-4-hydroxy-L-threonine:2-oxoglutarate aminotransferase | 2-Oxoglutarate + 4-(Phosphonooxy)-threonine <=> L-Glutamate + 2-Oxo-3-hydroxy-4-phosphobutanoate | cytosol | 2.6.1.52 | KJCAKO_11695 | -

Subsystem: Vitamin B6 metabolism